Amino Sugar and Nucleotide Sugar Metabolism II (SMP0427775)

Organism: Yersinia pseudotuberculosis IP 32953
Category: Metabolite Pathway / Metabolic
Propagated by homology from SMP0000906

Summary:
The synthesis of amino sugars and nucleotide sugars starts with the phosphorylation of N-Acetylmuramic acid (MurNac) through its transport from the periplasmic space to the cytoplasm. Once in the cytoplasm, MurNac and water undergo a reversible reaction through a N-acetylmuramic acid 6-phosphate etherase, producing a D-lactic acid and N-Acetyl-D-Glucosamine 6-phosphate. This latter compound can also be introduced into the cytoplasm through a phosphorylating PTS permase in the inner membrane that allows for the transport of N-Acetyl-D-glucosamine from the periplasmic space. N-Acetyl-D-Glucosamine 6-phosphate can also be obtained from chitin dependent reactions. Chitin is hydrated through a bifunctional chitinase to produce chitobiose. This in turn gets hydrated by a beta-hexosaminidase to produce N-acetyl-D-glucosamine. The latter undergoes an atp dependent phosphorylation leading to the production of N-Acetyl-D-Glucosamine 6-phosphate. N-Acetyl-D-Glucosamine 6-phosphate is then be deacetylated in order to produce Glucosamine 6-phosphate through a N-acetylglucosamine-6-phosphate deacetylase. This compound can either be isomerized or deaminated into Beta-D-fructofuranose 6-phosphate through a glucosamine-fructose-6-phosphate aminotransferase and a glucosamine-6-phosphate deaminase respectively. Glucosamine 6-phosphate undergoes a reversible reaction to glucosamine 1 phosphate through a phosphoglucosamine mutase. This compound is then acetylated through a bifunctional protein glmU to produce a N-Acetyl glucosamine 1-phosphate. N-Acetyl glucosamine 1-phosphate enters the nucleotide sugar synthesis by reacting with UTP and hydrogen ion through a bifunctional protein glmU releasing pyrophosphate and a Uridine diphosphate-N-acetylglucosamine.This compound can either be isomerized into a UDP-N-acetyl-D-mannosamine or undergo a reaction with phosphoenolpyruvic acid through UDP-N-acetylglucosamine 1-carboxyvinyltransferase releasing a phosphate and a UDP-N-Acetyl-alpha-D-glucosamine-enolpyruvate. UDP-N-acetyl-D-mannosamine undergoes a NAD dependent dehydrogenation through a UDP-N-acetyl-D-mannosamine dehydrogenase, releasing NADH, a hydrogen ion and a UDP-N-Acetyl-alpha-D-mannosaminuronate, This compound is then used in the production of enterobacterial common antigens. UDP-N-Acetyl-alpha-D-glucosamine-enolpyruvate is reduced through a NADPH dependent UDP-N-acetylenolpyruvoylglucosamine reductase, releasing a NADP and a UDP-N-acetyl-alpha-D-muramate. This compound is involved in the D-glutamine and D-glutamate metabolism.